Organism: Saccharomyces cerevisiae
Category: Metabolic

Reactions
1. Hydrogen Ion + Glycerone phosphate + NADPH => NADP + Glycerol 3-phosphate
2. (2E)-Hexadecenoyl-CoA + Glycerol 3-phosphate => Coenzyme A + 1-palmitoylglycerol 3-phosphate; catalysed by Glycerol-3-phosphate O-acyltransferase (GPT2, SCT1)
3. Palmityl-CoA + 1-palmitoylglycerol 3-phosphate => Coenzyme A + PA(15:1(9Z)/15:1(11Z)); catalysed by oleoyl-CoA: lysophosphatidate acyltransferase (LOA1, ALE1, TGL4, SLC1, TGL5)
4. Transport: PA(15:1(9Z)/15:1(11Z)) [Mitochondrial Outer Membrane] => PA(15:1(9Z)/15:1(11Z)) [Inner Membrane]; transporter: Ups1/Mdm35p heterodimer (UPS1, MDM35)
5. Transport: PA(15:1(9Z)/15:1(11Z)) [Endoplasmic Reticulum] => PA(15:1(9Z)/15:1(11Z)) [Mitochondrial Outer Membrane]; transporter: ERMES COMPLEX (MMM1, MDM12, MDM10, MDM34)
6. PA(15:1(9Z)/15:1(11Z)) + Cytidine triphosphate + Hydrogen Ion => CDP-DG(15:1(9Z)/15:1(11Z)) + Pyrophosphate; catalysed by Phosphatidate cytidylyltransferase (CDS1, TAM41); EC 2.7.7.41
7. CDP-DG(15:1(9Z)/15:1(11Z)) + Glycerol 3-phosphate => Cytidine monophosphate + Hydrogen Ion + PGP(15:1(9Z)/15:1(11Z)); catalysed by CDP-diacylglycerol--glycerol-3-phosphate 3-phosphatidyltransferase (PGS1); EC 2.7.8.5
8. Water + PGP(15:1(9Z)/15:1(11Z)) => PG(15:1(9Z)/15:1(11Z)) + Phosphate; catalysed by Phosphatidylglycerophosphatase GEP4, mitochondrial (GEP4); EC 3.1.3.27
9. PG(15:1(9Z)/15:1(11Z)) + CDP-DG(16:1(11Z)/26:0) => Cytidine monophosphate + CL(15:1(9Z)/15:1(11Z)/16:1(11Z)/26:0) + Hydrogen Ion; catalysed by Cardiolipin synthase (CMP-forming) (CRD1); EC 2.7.8.41
10. CL(15:1(9Z)/15:1(11Z)/16:1(11Z)/26:0) => CL(15:1(9Z)/15:1(11Z)/16:1(11Z)/26:0) (the change is not specified)
11. CL(15:1(9Z)/15:1(11Z)/16:1(11Z)/26:0) => 1-MLCL(0:0/16:0/16:0/16:0); catalysed by lipase Cldp1 (CENPK1137D_3078)
12. 1-MLCL(0:0/16:0/16:0/16:0) => 2-MLCL(16:0/16:0/16:0/0:0)
13. 2-MLCL(16:0/16:0/16:0/0:0) => 2-MLCL(16:0/16:0/16:0/0:0) (the change is not specified)
14. 2-MLCL(16:0/16:0/16:0/0:0) => CL(15:1(9Z)/15:1(11Z)/16:1(11Z)/26:0); catalysed by transacylase Taz1p (CENPK1137D_1833)

Proteins
Glycerol-3-phosphate O-acyltransferase 2 (GPT2, P36148); Glycerol-3-phosphate O-acyltransferase 1 (SCT1, P32784); acyl-CoA:lyso-phospholipid acyltransferase (ALE1, Q08548); Probable 1-acyl-sn-glycerol-3-phosphate acyltransferase (SLC1, P33333); Lipase 4 (TGL4, P36165); Lysophosphatidic acid:oleoyl-CoA acyltransferase 1 (LOA1, Q06508); Lipase 5 (TGL5, Q12043); CDP-diacylglycerol--glycerol-3-phosphate 3-phosphatidyltransferase (PGS1, P25578); Phosphatidate cytidylyltransferase, mitochondrial (TAM41, P53230); Phosphatidylglycerophosphatase GEP4, mitochondrial (GEP4, P38812); Protein UPS1, mitochondrial (UPS1, Q05776); Mitochondrial distribution and morphology protein 34 (MDM34, P53083); Phosphatidate cytidylyltransferase (CDS1, P38221); Mitochondrial distribution and morphology protein 35 (MDM35, O60200); Maintenance of mitochondrial morphology protein 1 (MMM1, P41800); Mitochondrial distribution and morphology protein 10 (MDM10, P18409); Mitochondrial distribution and morphology protein 12 (MDM12, Q92328); Cardiolipin synthase (CMP-forming) (CRD1, Q07560); lipase Cldp1 (CENPK1137D_3078, N1P9W4); transacylase Taz1p (CENPK1137D_1833, N1NWI7)

Metabolites
(2E)-Hexadecenoyl-CoA; 1-MLCL(0:0/16:0/16:0/16:0); 1-palmitoylglycerol 3-phosphate; 2-MLCL(16:0/16:0/16:0/0:0); CDP-DG(15:1(9Z)/15:1(11Z)); CDP-DG(16:1(11Z)/26:0); CL(15:1(9Z)/15:1(11Z)/16:1(11Z)/26:0); Coenzyme A; Cytidine monophosphate; Cytidine triphosphate; Glycerol 3-phosphate; Glycerone phosphate; Hydrogen Ion; NADP; NADPH; PA(15:1(9Z)/15:1(11Z)); PG(15:1(9Z)/15:1(11Z)); PGP(15:1(9Z)/15:1(11Z)); Palmityl-CoA; Phosphate; Pyrophosphate; Water

Summary
The biosynthesis of cardiolipin (CL) begins in the endoplasmic reticulum. Glycerone phosphate interacts with an NADPH resulting in the release of NADP and glycerol 3-phosphate. Glycerol 3-phosphate reacts with glycerol-3-phosphate O-acyltransferase resulting in the release of 1-acyl-sn-glycerol 3-phosphate (lysophosphatidic acid or LysoPA). The resulting compound reacts with an acyl-CoA via lysophosphatidate acyltransferase, resulting in the release of a phosphatidic acid (PA or 1,2-diacyl-sn-glycerol 3-phosphate). Phosphatidic acid is transported to the mitochondrial outer membrane. Once in, it gets transported into the mitochondrial inner membrane. The phosphatidic acid reacts with cytidine triphosphate through a phosphatidate cytidyltransferase resulting in the release of a CDP-diacylglycerol (CDP-DG). The resulting compound reacts with a glycerol 3-phosphate through a CDP-diacylglycerol-glycerol-3-phosphate 3-phosphatidyltransferase resulting in the release of cytidine monophosphate and phosphatidylglycerophosphate (PGP). PGP reacts with phosphatidylglycerophosphatase GEP4 resulting in the release of phosphatidylglycerol (PG). PG reacts with a CDP-DG through a cardiolipin synthase resulting in the release of CL and cytidine monophosphate. Cardiolipin remodelling begins with the removal of an acyl chain to form 1-monolysocardiolipin (1-MLCL) via the lipase Cld1p. This is followed by the enzyme Taz1p transferring an acyl chain from a phospholipid (e.g. phosphatidylcholine) to reform cardiolipin.

Pathway: Cardiolipin Biosynthesis CL(15:1(9Z)/15:1(11Z)/16:1(11Z)/26:0) (SMP0011293, PW012151)